adenosine nucleotides degradation II in an organism or community that the file does not name
Subsystem of SRR22360817_bin.27 (ParkinsonLab/Chicken_microbiome), a genome-scale metabolic model of an organism or community that the file does not name. It holds 3 reactions and 1 gene.

reaction | equation | compartment | EC | gene rule | PMID
Deoxyguanosine:orthophosphate ribosyltransferase | Phosphate + Deoxyguanosine <-> Guanine + deoxyribose-1-phosphate | cytosol | 2.4.2.2, 2.4.2.4 | k141_127660_1428_175 | -
deoxyuridine:orthophosphate 2-deoxy-D-ribosyltransferase | Phosphate + Deoxyuridine <-> Uracil + deoxyribose-1-phosphate | cytosol | 2.4.2.2, 2.4.2.4 | k141_127660_1428_175 | -
Deoxyinosine:orthophosphate ribosyltransferase | Phosphate + Deoxyinosine <-> HYXN + deoxyribose-1-phosphate | cytosol | 2.4.2.2, 2.4.2.4 | k141_127660_1428_175 | -